amygdalin and prunasin degradation in an organism or community that the file does not name
Subsystem of L_lactis_3A (DriesClose/Validation-PaRMMoSaHN), a genome-scale metabolic model of an organism or community that the file does not name. It holds 3 reactions and 1 gene.

reaction | equation | compartment | EC | gene rule | PMID
rxn01860_c0: (R)-Prunasin beta-D-glucohydrolase | H2O + (R)-Prunasin => D-Glucose + Mandelonitrile | cytosol | 3.2.1.118 | EABAIN_01715 | -
rxn15342_c0: (R)-Prunasin beta-D-glucohydrolase | H2O + (R)-Prunasin => beta-D-Glucose + Mandelonitrile | cytosol | 3.2.1.118 | EABAIN_01715 | -
rxn15343_c0: (R)-Prunasin beta-D-glucohydrolase | H2O + (R)-Prunasin => Mandelonitrile + ALPHA-D-GLUCOSE | cytosol | 3.2.1.118 | EABAIN_01715 | -